AGORA2 Sarcina nov ERR1022372: Urea cycle
Organism: Sarcina nov ERR1022372
5 reactions and 4 genes.

- N(2)-acetyl-L-ornithine + H2O <=> Acetate + Ornithine in the cytosol. Acetylornithine deacetylase, reversible (EC 3.5.1.14, 3.5.1.16), encoded by ERR1022372.contigs.RAST.CDS.2782. MetaNetX MNXR30607.
- Carbamoyl phosphate + Ornithine <=> L-citrulline + H+ + phosphate in the cytosol. ornithine carbamoyltransferase (EC 2.1.3.3), encoded by ERR1022372.contigs.RAST.CDS.2783. MetaNetX MNXR51003.
- H+ + Ornithine => CO2 + Putrescine in the cytosol. Ornithine Decarboxylase (EC 4.1.1.17), encoded by ERR1022372.contigs.RAST.CDS.445. Rhea 22967; KEGG R00670; MetaNetX MNXR102209.
- L-arginine + H2O => Ornithine + Urea in the cytosol. Arginase (EC 3.5.3.1), encoded by ERR1022372.contigs.RAST.CDS.750. Rhea 20572; KEGG R00551; MetaNetX MNXR95945.
- L-Glutamate 5-semialdehyde => 1-Pyrroline-5-carboxylate + H2O + H+ in the cytosol. L-Glutamate 5-Semialdehyde Dehydratase (Spontaneous), no gene assigned. Rhea 28237; KEGG R03314; MetaNetX MNXR99897.